One subsystem of 327277.0 (lanl/friendlyNets), a genome-scale metabolic model of Bifidobacterium crudilactis: 3 reactions and 1 gene.
The model file names no subsystems; reactions are grouped by the subsystem or pathway that their identifiers have in BiGG, VMH, KEGG or MetaCyc, so a group may be only a fragment of its pathway.

reaction | equation | compartment | EC | gene rule | PMID
4,4'-diapophytoene:FAD oxidoreductase | Dehydrosqualene + FAD <-> (6E,8E,10E,12E,14E,18E)-2,6,10,15,19,23-hexamethyltetracosa-2,6,8,10,12,14,18,22-octaene + FADH2 | cytosol | 1.3.8.2 | NLT79448.1 | -
4,4'-diapophytoene:FAD oxidoreductase | FAD + (6E,8E,10E,12E,14E,18E)-2,6,10,15,19,23-hexamethyltetracosa-2,6,8,10,12,14,18,22-octaene <-> FADH2 + (6E,8E,10E,12E,14E,16E,18E)-2,6,10,15,19,23-hexamethyltetracosa-2,6,8,10,12,14,16,18,22-nonaene | cytosol | 1.3.8.2 | NLT79448.1 | -
4,4'-diapophytoene:FAD oxidoreductase | (6E,8E,10E,12E,14E,16E,18E)-2,6,10,15,19,23-hexamethyltetracosa-2,6,8,10,12,14,16,18,22-nonaene + FAD <-> FADH2 + 4,4'-Diaponeurosporene | cytosol | 1.3.8.2 | NLT79448.1 | -

Subsystem: staphyloxanthin biosynthesis